Galactose metabolism in Lysinibacillus sphaericus (strain C3-41)
Subsystem of Path2Models BMID000000141813, a genome-scale metabolic model of Lysinibacillus sphaericus (strain C3-41). It holds 7 reactions and 7 genes.
The model assigns no subsystems; reactions are grouped by the KEGG pathway of their KEGG reaction, so a group may be only a fragment of its pathway. Arrows are two-way because the pipeline did not curate directions.

1. ATP:alpha-D-glucose 6-phosphotransferase (MNXR14890_i), EC 2.7.1.1, 2.7.1.2
   H(+) + alpha-D-glucose 6-phosphate(2-) + ADP <-> ATP + alpha-D-glucose  (intracellular)
   Genes: Bsph_1259

2. alpha-D-Glucose 6-phosphate phosphohydrolase (MNXR14892_i), EC 3.1.3.9
   H2O + alpha-D-glucose 6-phosphate(2-) <-> phosphate + alpha-D-glucose  (intracellular)
   Genes: Bsph_1259

3. UDP-glucose 4-epimerase (MNXR55998_i), EC 5.1.3.2
   UDP-D-glucose(2-) <-> UDP-alpha-D-galactose  (intracellular)
   Genes: Bsph_1273 or MetaCyc_GJEL_1319_MONOMER

4. N-acetyl-D-galactosamine 6-phosphate amidohydrolase (MNXR59797_i), EC 3.5.1.25
   H2O + N-acetyl-D-galactosamine 6-phosphate <-> acetate + D-galactosamine 6-phosphate  (intracellular)
   Genes: MetaCyc_GJEL_1300_MONOMER or MetaCyc_GJEL_2369_MONOMER

5. D-tagatose 1,6-bisphosphate D-glyceraldehyde-3-phosphate-lyase (glycerone-phosphate-forming) (MNXR5031_i), EC 4.1.2.40
   D-tagatose 1,6-bisphosphate <-> D-glyceraldehyde 3-phosphate + glycerone phosphate  (intracellular)
   Genes: MetaCyc_GJEL_1302_MONOMER

6. alpha-D-Glucose 1-phosphate 1,6-phosphomutase (MNXR34277_i), EC 5.4.2.10, 5.4.2.2, 5.4.2.5, 5.4.2.6, 5.4.2.8
   alpha-D-glucose 6-phosphate(2-) <-> alpha-D-glucose 1-phosphate(2-)  (intracellular)

7. ATP:D-tagatose-6-phosphate 1-phosphotransferase (MNXR4173_i), EC 2.7.1.11, 2.7.1.144, 2.7.1.145, 2.7.1.56
   H(+) + D-tagatose 1,6-bisphosphate + ADP <-> ATP + D-tagatofuranose 6-phosphate(2-)  (intracellular)
   Genes: MetaCyc_GJEL_1303_MONOMER

Genes: Bsph_1259, Bsph_1273, MetaCyc_GJEL_1319_MONOMER, MetaCyc_GJEL_1300_MONOMER, MetaCyc_GJEL_2369_MONOMER, MetaCyc_GJEL_1302_MONOMER, MetaCyc_GJEL_1303_MONOMER